1386087.3 (emmamglass/PATHGENN): Drug metabolism - other enzymes
Organism: Neisseria meningitidis LNP21362
5 reactions and 3 genes.
The model file names no subsystems; reactions are grouped by the subsystem or pathway that their identifiers have in BiGG, VMH, KEGG or MetaCyc, so a group may be only a fragment of its pathway.
Gene identifiers with a prefix, such as nme:NMB2047, appear to be sequence matches in KEGG and can belong to other species.

1. 6-Methylthiopurine 5'-Monophosphate Ribonucleotide:Diphosphate Phospho-D-Ribosyltransferase (rxn11766_c), EC 2.4.2.8
   6-Methylmercaptopurine + PRPP <=> 6-Methylthioinosine-5'-monophosphate + PPi + H+  (cytosol)
   Genes: nme:NMB2047

2. 6-Thioinosine 5'-Monophosphate:Diphosphate Phospho-D-Ribosyltransferase (rxn11765_c), EC 2.4.2.8
   Mercaptopurine + PRPP <=> 6-Thioinosine 5'-monophosphate + PPi + H+  (cytosol)
   Genes: nme:NMB2047

3. 6-thioinosine 5'-monophosphate:NAD+ oxidoreductase (rxn11768_c), EC 1.1.1.205
   6-Thioinosine 5'-monophosphate + H2O + NAD <=> 6-Thioxanthine 5'-monophosphate + NADH + H+  (cytosol)
   Genes: nme:NMB1201

4. 6-Thioxanthine 5'-Monophosphate:L-Glutamine Amido-Ligase (Amp-Forming) (rxn11772_c), EC 6.3.5.2
   H2O + ATP + L-Glutamine + 6-Thioxanthine 5'-monophosphate <=> 6-Thioguanosine monophosphate + PPi + AMP + L-Glutamate + 3 H+  (cytosol)
   Genes: nme:NMB1920

5. 6-Thioguanosine Monophosphate:Diphosphate Phospho-D-Ribosyltransferase (rxn11773_c), EC 2.4.2.8
   Thioguanine + PRPP <=> 6-Thioguanosine monophosphate + PPi + H+  (cytosol)
   Genes: nme:NMB2047